Cardiolipin Biosynthesis CL(18:1(11Z)/16:0/18:1(11Z)/20:4(5Z,8Z,11Z,14Z)) (SMP0028422, PW029299)

Organism: Homo sapiens
Category: Metabolite Pathway / Metabolic

Description:
Cardiolipin (CL) is an important component of the inner mitochondrial membrane where it constitutes about 20% of the total lipid composition. It is essential for the optimal function of numerous enzymes that are involved in mitochondrial energy metabolism. (Wikipedia) Cardiolipin biosynthesis occurs mainly in the mitochondria, but there also exists an alternative synthesis route for CDP-diacylglycerol that takes place in the endoplasmic reticulum. This second route may supplement this pathway. All membrane-localized enzymes are coloured dark green in the image. First, dihydroxyacetone phosphate (or glycerone phosphate) from glycolysis is used by the cytosolic enzyme glycerol-3-phosphate dehydrogenase [NAD(+)] to synthesize sn-glycerol 3-phosphate. Second, the mitochondrial outer membrane enzyme glycerol-3-phosphate acyltransferase esterifies an acyl-group to the sn-1 position of sn-glycerol 3-phosphate to form 1-acyl-sn-glycerol 3-phosphate (lysophosphatidic acid or LPA). Third, the enzyme 1-acyl-sn-glycerol-3-phosphate acyltransferase converts LPA into phosphatidic acid (PA or 1,2-diacyl-sn-glycerol 3-phosphate) by esterifying an acyl-group to the sn-2 position of the glycerol backbone. PA is then transferred to the inner mitochondrial membrane to continue cardiolipin synthesis. Fourth, magnesium-dependent phosphatidate cytidylyltransferase catalyzes the conversion of PA into CDP-diacylglycerol. Fifth, CDP-diacylglycerol--glycerol-3-phosphate 3-phosphatidyltransferase synthesizes phosphatidylglycerophosphate (PGP). Sixth, phosphatidylglycerophosphatase and protein-tyrosine phosphatase dephosphorylates PGP to form phosphatidylglycerol (PG). Last, cardiolipin synthase catalyzes the synthesis of cardiolipin by transferring a phosphatidyl group from a second CDP-diacylglycerol to PG. It requires a divalent metal cation cofactor.

Steps:
1. NADH + Dihydroxyacetone phosphate + Hydrogen Ion => NAD + Glycerol 3-phosphate; catalysed by Glycerol-3-phosphate dehydrogenase [NAD(+)], cytoplasmic (GPD1)
2. Glycerol 3-phosphate + cis-Vaccenoyl-CoA => Coenzyme A + LPA(18:1(11Z)/0:0); catalysed by Glycerol-3-phosphate acyltransferase 1, mitochondrial (GPAM)
3. Palmityl-CoA + LPA(18:1(11Z)/0:0) => Coenzyme A + PA(18:1(11Z)/16:0); catalysed by 1-acyl-sn-glycerol-3-phosphate acyltransferase epsilon (AGPAT5)
4. Cytidine triphosphate + PA(18:1(11Z)/16:0) => CDP-DG(18:1(11Z)/16:0) + Pyrophosphate; catalysed by Phosphatidate cytidylyltransferase 2 (CDS2); EC 2.7.7.41
5. CDP-DG(18:1(11Z)/16:0) + Glycerol 3-phosphate => Cytidine monophosphate + PGP(18:1(11Z)/16:0); catalysed by CDP-diacylglycerol--glycerol-3-phosphate 3-phosphatidyltransferase, mitochondrial (PGS1); EC 2.7.8.5
6. Water + PGP(18:1(11Z)/16:0) => PG(18:1(11Z)/16:0) + Phosphate; catalysed by Phosphatidylglycerophosphatase and protein-tyrosine phosphatase 1 (PTPMT1)
7. PG(18:1(11Z)/16:0) + CDP-DG(18:1(11Z)/20:4(5Z,8Z,11Z,14Z)) => Cytidine monophosphate + CL(18:1(11Z)/16:0/18:1(11Z)/20:4(5Z,8Z,11Z,14Z)); catalysed by Cardiolipin synthase (CRLS1)

Linked pathways:
Glycolysis via Dihydroxyacetone phosphate

Proteins:
Phosphatidate cytidylyltransferase 2 (CDS2, O95674); Cardiolipin synthase (CRLS1, Q9UJA2); CDP-diacylglycerol--glycerol-3-phosphate 3-phosphatidyltransferase, mitochondrial (PGS1, Q32NB8); Glycerol-3-phosphate acyltransferase 1, mitochondrial (GPAM, Q9HCL2); Glycerol-3-phosphate dehydrogenase [NAD(+)], cytoplasmic (GPD1, P21695); Phosphatidylglycerophosphatase and protein-tyrosine phosphatase 1 (PTPMT1, Q8WUK0); 1-acyl-sn-glycerol-3-phosphate acyltransferase epsilon (AGPAT5, Q9NUQ2)

Metabolites:
CDP-DG(18:1(11Z)/16:0); CDP-DG(18:1(11Z)/20:4(5Z,8Z,11Z,14Z)); CL(18:1(11Z)/16:0/18:1(11Z)/20:4(5Z,8Z,11Z,14Z)); Coenzyme A; Cytidine monophosphate; Cytidine triphosphate; Dihydroxyacetone phosphate; Glycerol 3-phosphate; Hydrogen Ion; LPA(18:1(11Z)/0:0); NAD; NADH; PA(18:1(11Z)/16:0); PG(18:1(11Z)/16:0); PGP(18:1(11Z)/16:0); Palmityl-CoA; Phosphate; Pyrophosphate; Water; cis-Vaccenoyl-CoA

References:
PMID 16678169, PMID 21173190, PMID 22409430, PMID 18238778, PMID 16460752, PMID 24549054, PMID 7772607, PMID 14702039, PMID 17974005